AGORA2 Streptococcus pneumoniae GA54354, a genome-scale metabolic model of Streptococcus pneumoniae GA54354: subsystems with one or two reactions

Benzoate degradation
1. 4-oxalocrotonate tautomerase, EC 5.3.2.6
   2-Hydroxymuconate <=> 4-Oxalocrotonate  (cytosol)
   Genes: CN62_RS08015

Butanoate metabolism
1. acetolactate decarboxylase, EC 4.1.1.5
   (S)-2-Acetolactate + proton => (R)-Acetoin + Carbon dioxide  (cytosol)
   Genes: CN62_RS09590
2. acetoin dehydrogenase complex, EC 2.3.1.190
   (R)-Acetoin + Coenzyme A + Nicotinamide adenine dinucleotide <=> Acetaldehyde + Acetyl-CoA + proton + Nicotinamide adenine dinucleotide - reduced  (cytosol)
   Genes: CN62_RS08600 and CN62_RS08590 and CN62_RS08605 and CN62_RS08595

Fatty acid oxidation
1. Acetyl Coenzyme A Acp Transacylase, EC 2.3.1.38
   acyl carrier protein + Acetyl-CoA <=> Acetyl-ACP + Coenzyme A  (cytosol)
   Genes: CN62_RS05410 and CN62_RS05385
2. Malonyl Coenzyme A-Acp Transacylase, EC 2.3.1.85
   acyl carrier protein + Malonyl-CoA <=> Coenzyme A + Malonyl-[acyl-carrier protein]  (cytosol)
   Genes: CN62_RS05400

Ascorbate and aldarate metabolism
1. L-ascorbate 6-phosphate lactonase, EC 3.1.1.-
   L-ascorbate-6-phosphate + Water => 3-keto-L-gulonate-6-phosphate + proton  (cytosol)
   Genes: CN62_RS12665

Biotin metabolism
1. biotin-carboxyl-carrier-protein:carbon-dioxide ligase (ADP-forming)
   Holocarboxylase (biotin covalent bound to Lys residue of apoC) + ATP + Bicarbonate => ADP + Carboxybiotin-carboxyl-carrier protein + proton + hydrogenphosphate  (cytosol)
   Genes: CN62_RS11865 and CN62_RS05415 and unknown gene and CN62_RS05425

Citric acid cycle
1. fumarate reductase, EC 1.3.99.1
   Fumarate + Menaquinol 8 => Menaquinone 8 + Succinate  (cytosol)
2. fumarate reductase, EC 1.3.99.1
   2-Demethylmenaquinol 8 + Fumarate => 2-Demethylmenaquinone 8 + Succinate  (cytosol)

Nucleotide sugar metabolism
1. Glucose-1-Phosphate Thymidylyltransferase, EC 2.7.7.24
   dTTP + D-Glucose 1-phosphate + proton => dTDP-glucose(2-) + Diphosphate  (cytosol)
   Genes: CN62_RS05110
2. DTDPglucose 4, 6-Dehydratase, EC 4.2.1.46
   dTDP-glucose(2-) => dTDP-4-dehydro-6-deoxy-alpha-D-glucose(2-) + Water  (cytosol)
   Genes: CN62_RS05120

Lipopolysaccharide biosynthesis
1. Glucosyltransferase IV, reversible, EC 2.4.1.-
   hydrogenphosphate + Sucrose <=> D-Fructose + D-Glucose 1-phosphate  (cytosol)
   Genes: CN62_RS11835
2. dTDP-4-dehydrorhamnose reductase, reversible, EC 1.1.1.133
   dTDP-4-dehydro-6-deoxy-L-mannose(2-) + proton + Nicotinamide adenine dinucleotide phosphate - reduced <=> dTDP-L-rhamnose + Nicotinamide adenine dinucleotide phosphate  (cytosol)
   Genes: CN62_RS05125

tRNA Charging
1. glutamyl-tRNA reductase, EC 1.2.1.70
   L-Glutamyl-tRNA(Glu) + proton + Nicotinamide adenine dinucleotide phosphate - reduced => L-Glutamate 1-semialdehyde + Nicotinamide adenine dinucleotide phosphate + tRNA (Glu)  (cytosol)
2. Glutamyl-tRNA synthetase, EC 6.1.1.17
   ATP + L-glutamate + tRNA (Glu) => AMP + L-Glutamyl-tRNA(Glu) + Diphosphate  (cytosol)
   Genes: CN62_RS13015

Miscellaneous
1. Carboxylic Acid Dissociation, EC 4.2.1.1
   Carbon dioxide + Water <=> proton + Bicarbonate  (cytosol)
   Genes: CN62_RS03510

Biosynthesis of siderophore group nonribosomal peptides
1. isochorismatase, EC 3.3.2.1
   Water + Isochorismate => 2,3-Dihydro-2,3-dihydroxybenzoate + Pyruvate  (cytosol)
   Genes: CN62_RS11185

Glyoxylate and dicarboxylate metabolism
1. Phosphoglycolate Phosphatase, EC 3.1.3.18
   2-phosphonatoglycolate(3-) + Water => glycolate + hydrogenphosphate  (cytosol)
   Genes: CN62_RS03860

Oxidative phosphorylation
1. Inorganic Diphosphatase, EC 3.6.1.1
   Water + Diphosphate => proton + 2 hydrogenphosphate  (cytosol)
   Genes: CN62_RS10165

Lipoate metabolism
1. RE1944, EC 2.3.1.65
   ATP + Lipoate <=> lipoyl-AMP(1-) + Diphosphate  (cytosol)
   Genes: CN62_RS14575 or CN62_RS14580

ROS detoxification
1. Superoxide Dismutase, EC 1.15.1.1
   2 proton + 2 superoxide => Hydrogen peroxide + O2  (cytosol)
   Genes: CN62_RS06850
2. hydrogen peroxide reductase (thioredoxin), EC 1.11.1.7
   Hydrogen peroxide + Reduced thioredoxin => 2 Water + Oxidized thioredoxin  (cytosol)
   Genes: CN62_RS11245

Others
1. Peptide-methionine thioredoxin-disulfide S-oxidoreductase
   Water + Peptide-L-methionine + Oxidized thioredoxin <=> Peptide-L-methionine (R)-S-oxide + Reduced thioredoxin  (cytosol)
   Genes: CN62_RS09440 or CN62_RS06340

Sulfur metabolism
1. Thioredoxin reductase (EC 1.8.1.9)
   proton + Nicotinamide adenine dinucleotide phosphate - reduced + Oxidized thioredoxin <=> Nicotinamide adenine dinucleotide phosphate + Reduced thioredoxin  (cytosol)
   Genes: CN62_RS09830 or CN62_RS10325

Methane metabolism
1. D-Xylulose-5-phosphate:formaldehyde glycolaldehydetransferase
   formaldehyde + D-xylulose 5-phosphate(2-) <=> glycerone + Glyceraldehyde 3-phosphate  (cytosol)

Unassigned
1. ATP:(R)-Glycerate 3-Phosphotransferase Ec:2.7.1.31
   ATP + D-glycerate => 3-Phospho-D-glycerate + ADP + proton  (cytosol)
   Genes: CN62_RS05925 or CN62_RS08470 or CN62_RS03455 or CN62_RS04300